quinate degradation I in an organism or community that the file does not name
Subsystem of ecoli_k12-draft (kshitijtandon/fisabio-gapseq-workshop), a genome-scale metabolic model of an organism or community that the file does not name. It holds 4 reactions and 2 genes.

1. Quinate:pyrroloquinoline-quinone 3-oxidoreductase, EC 1.1.5.8
   Quinate + Pyrroloquinoline-quinone -> 5-Dehydroquinate + PQQH2  (cytosol)
   Genes: NP_414666.1

2. 3-Dehydroquinate hydro-lyase, EC 4.2.1.10
   5-Dehydroquinate -> H2O + 3-Dehydroshikimate  (cytosol)
   Genes: NP_416208.1

3. Shikimate:pyrroloquinoline-quinone 3-oxidoreductase, EC 1.1.5.8
   Pyrroloquinoline-quinone + Shikimate -> PQQH2 + 3-Dehydroshikimate  (cytosol)
   Genes: NP_414666.1

4. quinate:quinone 3-oxidoreductase, EC 1.1.5.8
   Quinate + C15602 -> 5-Dehydroquinate + Reduced quinone  (cytosol)
   Genes: NP_414666.1